NP_bin_17_pep (JianfengLiu1/Biohydrogen_GEMs_iMeta): Aromatic Compound degradation
Organism: an organism or community that the file does not name
5 reactions.
The model file names no subsystems; reactions are grouped by the subsystem or pathway that their identifiers have in BiGG, VMH, KEGG or MetaCyc, so a group may be only a fragment of its pathway.

reaction | equation | compartment | EC | gene rule | PMID
BSCT: Benzoylsuccinyl-CoA thiolase | Coenzyme A + 4 H+ + O-Succinylbenzoyl-CoA <-> Benzoyl-CoA + Succinyl-CoA | cytosol | - | - | -
SUCBZT1: Succinyl:benzoate CoA transferase | Benzoate + 4 H+ + Succinyl-CoA <-> Benzoyl-CoA + Succinate | cytosol | - | - | -
SUCBZT2: Succinyl:4-hydroxybenzoate CoA transferase | 4-Hydroxybenzoate + Succinyl-CoA <-> 4 hydroxybenoyl CoA + Succinate | cytosol | - | - | -
4HBZR: 4-hydroxybenzoylCoA reducatse | 4 hydroxybenoyl CoA + Ferredoxin (reduced form 4:2) + 6 H+ -> Ferredoxin (oxidized form 4:2) + Benzoyl-CoA + H2O | cytosol | - | - | -
VNDH_2: 4-hydroxybenzaldehyde dehydrogenase | 4-Hydroxybenzaldehyde + H2O + Nicotinamide adenine dinucleotide -> 4-Hydroxybenzoate + 2 H+ + Nicotinamide adenine dinucleotide - reduced | cytosol | 1.2.1.28, 1.2.1.64 | - | -